Pathway: Biosynthesis of cofactors - Aliivibrio fischeri ES114 (part 1 of 2)
KEGG pathway vfi01240
Organism: Aliivibrio fischeri ES114 (Prokaryotes > Bacteria > other Gammaproteobacteria > Aliivibrio)
Projected from a reference pathway through KEGG orthologs, so not all of it need apply to this organism.
Class: Pathway map

[Heme biosynthesis, plants and bacteria, glutamate => heme (module M00121, complete in this genome)]
1) L-Glutamate => L-Glutamyl-tRNA(Glu). tRNA(Glu) + L-Glutamate + ATP <=> L-Glutamyl-tRNA(Glu) + Diphosphate + AMP (R05578, EC 6.1.1.17). Catalysed by glutamyl-tRNA synthetase: gltX (VF_1887).
2) L-Glutamyl-tRNA(Glu) => (S)-4-Amino-5-oxopentanoate. L-Glutamyl-tRNA(Glu) + NADPH + H+ <=> (S)-4-Amino-5-oxopentanoate + tRNA(Glu) + NADP+ (R04109, EC 1.2.1.70). Catalysed by glutamyl-tRNA reductase: hemA (VF_0767).
3) (S)-4-Amino-5-oxopentanoate => 5-Aminolevulinate. 5-Aminolevulinate <=> (S)-4-Amino-5-oxopentanoate (R02272, EC 5.4.3.8). Catalysed by glutamate-1-semialdehyde 2,1-aminomutase: hemL (VF_2135).
4) 5-Aminolevulinate => Porphobilinogen. 2 5-Aminolevulinate <=> Porphobilinogen + 2 H2O (R00036, EC 4.2.1.24). Catalysed by porphobilinogen synthase: hemB (VF_0053).
5) Porphobilinogen => Hydroxymethylbilane. 4 Porphobilinogen + H2O <=> Hydroxymethylbilane + 4 Ammonia (R00084, EC 2.5.1.61). Catalysed by hydroxymethylbilane synthase: hemC (VF_0066).
6) Hydroxymethylbilane => Uroporphyrinogen III. Hydroxymethylbilane <=> Uroporphyrinogen III + H2O (R03165, EC 4.2.1.75). Catalysed by uroporphyrinogen-III synthase: hemD (VF_0065).
7) Uroporphyrinogen III => Coproporphyrinogen III. Uroporphyrinogen III <=> Coproporphyrinogen III + 4 CO2 (R03197, EC 4.1.1.37). Catalysed by uroporphyrinogen decarboxylase: hemE (VF_2402).
8) Coproporphyrinogen III => Protoporphyrinogen IX. Coproporphyrinogen III + Oxygen <=> Protoporphyrinogen IX + 2 CO2 + 2 H2O (R03220, EC 1.3.3.3). Catalysed by coproporphyrinogen III oxidase: VF_A0558. Alternatively: Coproporphyrinogen III + 2 S-Adenosyl-L-methionine <=> Protoporphyrinogen IX + 2 CO2 + 2 L-Methionine + 2 5'-Deoxyadenosine (R06895, EC 1.3.98.3). Catalysed by oxygen-independent coproporphyrinogen III oxidase: hemN (VF_0080).
9) Protoporphyrinogen IX => Protoporphyrin. Protoporphyrinogen IX + 3 Quinone <=> Protoporphyrin + 3 Hydroquinone (R09489, EC 1.3.5.3). Catalysed by menaquinone-dependent protoporphyrinogen oxidase: hemG (VF_0028).
10) Protoporphyrin => Heme. Protoporphyrin + Fe2+ <=> Heme + 2 H+ (R00310, EC 4.98.1.1). Catalysed by protoporphyrin/coproporphyrin ferrochelatase: hemH (VF_0794).

[Menaquinone biosynthesis, chorismate (+ polyprenyl-PP) => menaquinol (module M00116, complete in this genome)]
1) Chorismate <=> Isochorismate (R01717, EC 5.4.4.2). Catalysed by menaquinone-specific isochorismate synthase: menF (VF_1672).
2) Isochorismate => 2-Succinyl-5-enolpyruvyl-6-hydroxy-3-cyclohexene-1-carboxylate. Isochorismate + 2-Oxoglutarate <=> 2-Succinyl-5-enolpyruvyl-6-hydroxy-3-cyclohexene-1-carboxylate + CO2 (R08165, EC 2.2.1.9). Catalysed by 2-succinyl-5-enolpyruvyl-6-hydroxy-3-cyclohexene-1-carboxylate synthase: menD (VF_1671).
3) 2-Succinyl-5-enolpyruvyl-6-hydroxy-3-cyclohexene-1-carboxylate => (1R,6R)-6-Hydroxy-2-succinylcyclohexa-2,4-diene-1-carboxylate. 2-Succinyl-5-enolpyruvyl-6-hydroxy-3-cyclohexene-1-carboxylate <=> (1R,6R)-6-Hydroxy-2-succinylcyclohexa-2,4-diene-1-carboxylate + Pyruvate (R08166, EC 4.2.99.20). Catalysed by 2-succinyl-6-hydroxy-2,4-cyclohexadiene-1-carboxylate synthase: yfbB (VF_1670).
4) (1R,6R)-6-Hydroxy-2-succinylcyclohexa-2,4-diene-1-carboxylate => 2-Succinylbenzoate. 2-Succinylbenzoate + H2O <=> (1R,6R)-6-Hydroxy-2-succinylcyclohexa-2,4-diene-1-carboxylate (R04031, EC 4.2.1.113). Catalysed by o-succinylbenzoate synthase: menC (VF_1667).
5) 2-Succinylbenzoate => 2-Succinylbenzoyl-CoA. ATP + 2-Succinylbenzoate + CoA <=> AMP + Diphosphate + 2-Succinylbenzoyl-CoA (R04030, EC 6.2.1.26). Catalysed by o-succinylbenzoate---CoA ligase: menE (VF_1666).
6) 2-Succinylbenzoyl-CoA => 1,4-Dihydroxy-2-naphthoyl-CoA. 2-Succinylbenzoyl-CoA <=> 1,4-Dihydroxy-2-naphthoyl-CoA + H2O (R07263, EC 4.1.3.36). Catalysed by naphthoate synthase: menB (VF_1669).
7) 1,4-Dihydroxy-2-naphthoyl-CoA => 1,4-Dihydroxy-2-naphthoate. 1,4-Dihydroxy-2-naphthoyl-CoA + H2O <=> 1,4-Dihydroxy-2-naphthoate + CoA (R07262, EC 3.1.2.28). Catalysed by 1,4-dihydroxy-2-naphthoyl-CoA hydrolase: ydiI (VF_A0666).
8) 1,4-Dihydroxy-2-naphthoate + all-trans-Polyprenyl diphosphate => Demethylmenaquinol. all-trans-Polyprenyl diphosphate + 1,4-Dihydroxy-2-naphthoate <=> Demethylmenaquinol + Diphosphate + CO2 (R10757, EC 2.5.1.74). Catalysed by 1,4-dihydroxy-2-naphthoate polyprenyltransferase: menA (VF_0212).
9) Demethylmenaquinol => Menaquinol. Demethylmenaquinol + S-Adenosyl-L-methionine <=> Menaquinol + S-Adenosyl-L-homocysteine (R09736, EC 2.1.1.163). Catalysed by demethylmenaquinone methyltransferase / 2-methoxy-6-polyprenyl-1,4-benzoquinol methylase: ubiE (VF_0046).

[Ubiquinone biosynthesis, prokaryotes, chorismate (+ polyprenyl-PP) => ubiquinol (module M00117, complete in this genome)]
1) Chorismate <=> 4-Hydroxybenzoate. 4-Hydroxybenzoate + Pyruvate <=> Chorismate (R01302, EC 4.1.3.40). Catalysed by chorismate lyase: ubiC (VF_2445).
2) 4-Hydroxybenzoate + all-trans-Polyprenyl diphosphate => 4-Hydroxy-3-polyprenylbenzoate. all-trans-Polyprenyl diphosphate + 4-Hydroxybenzoate <=> 4-Hydroxy-3-polyprenylbenzoate + Diphosphate (R05000, EC 2.5.1.39). Catalysed by 4-hydroxybenzoate polyprenyltransferase: ubiA (VF_2444).
3) 4-Hydroxy-3-polyprenylbenzoate => 2-Polyprenylphenol. 2-Polyprenylphenol + CO2 <=> 4-Hydroxy-3-polyprenylbenzoate (R04985, EC 4.1.1.98). Catalysed by 4-hydroxy-3-polyprenylbenzoate decarboxylase: ubiD (VF_0060); flavin prenyltransferase: ubiX (VF_0266).
4) 2-Polyprenylphenol => 2-Polyprenyl-6-hydroxyphenol. 2-Polyprenylphenol + NADPH + H+ + Oxygen <=> 2-Polyprenyl-6-hydroxyphenol + NADP+ + H2O (R08768, EC 1.14.13.240). Catalysed by 2-polyprenylphenol 6-hydroxylase: visC (VF_2100).
5) 2-Polyprenyl-6-hydroxyphenol => 2-Polyprenyl-6-methoxyphenol. 2-Polyprenyl-6-hydroxyphenol + S-Adenosyl-L-methionine <=> 2-Polyprenyl-6-methoxyphenol + S-Adenosyl-L-homocysteine (R08769, EC 2.1.1.222). Catalysed by 2-polyprenyl-6-hydroxyphenyl methylase / 3-demethylubiquinone-9 3-methyltransferase: ubiG (VF_1203).
6) 2-Polyprenyl-6-methoxyphenol => 2-Methoxy-6-all-trans-polyprenyl-1,4-benzoquinol. 2-Polyprenyl-6-methoxyphenol + Oxygen <=> 2-Methoxy-6-all-trans-polyprenyl-1,4-benzoquinol + H2O (R12658, EC 1.14.13.-). Catalysed by 2-octaprenyl-6-methoxyphenol hydroxylase: ubiH (VF_2101).
7) 2-Methoxy-6-all-trans-polyprenyl-1,4-benzoquinol => 5-Methoxy-2-methyl-3-(all-trans-polyprenyl)benzene-1,4-diol. S-Adenosyl-L-methionine + 2-Methoxy-6-all-trans-polyprenyl-1,4-benzoquinol <=> S-Adenosyl-L-homocysteine + 5-Methoxy-2-methyl-3-(all-trans-polyprenyl)benzene-1,4-diol (R09737, EC 2.1.1.201). Catalysed by demethylmenaquinone methyltransferase / 2-methoxy-6-polyprenyl-1,4-benzoquinol methylase: ubiE.
8) 5-Methoxy-2-methyl-3-(all-trans-polyprenyl)benzene-1,4-diol => 3-Demethylubiquinol. 5-Methoxy-2-methyl-3-(all-trans-polyprenyl)benzene-1,4-diol + Reduced acceptor + Oxygen <=> 3-Demethylubiquinol + Acceptor + H2O (R12067, EC 1.14.99.60). Catalysed by 3-demethoxyubiquinol 3-hydroxylase: ubiF (VF_0760).
9) 3-Demethylubiquinol => Ubiquinol. S-Adenosyl-L-methionine + 3-Demethylubiquinol <=> S-Adenosyl-L-homocysteine + Ubiquinol (R12657, EC 2.1.1.64). Catalysed by 2-polyprenyl-6-hydroxyphenyl methylase / 3-demethylubiquinone-9 3-methyltransferase: ubiG.

[Thiamine biosynthesis, prokaryotes, AIR (+ DXP/tyrosine) => TMP/TPP (module M00127, complete in this genome)]
1) Sulfur-carrier protein => Adenylyl-[sulfur-carrier protein]. Sulfur-carrier protein + ATP <=> Adenylyl-[sulfur-carrier protein] + Diphosphate (R07459, EC 2.7.7.73). Catalysed by sulfur carrier protein ThiS adenylyltransferase: thiF (VF_0034).
2) Adenylyl-[sulfur-carrier protein] => Thiocarboxy-[sulfur-carrier protein]. [Enzyme]-S-sulfanylcysteine + Adenylyl-[sulfur-carrier protein] + Reduced acceptor <=> AMP + Thiocarboxy-[sulfur-carrier protein] + [Enzyme]-cysteine + Acceptor (R07461, EC 2.8.1.4). Catalysed by tRNA uracil 4-sulfurtransferase: thiI (VF_0716).
3) New starting compound: L-Tyrosine => Iminoglycine. L-Tyrosine + S-Adenosyl-L-methionine + Reduced acceptor <=> Iminoglycine + 4-Cresol + 5'-Deoxyadenosine + L-Methionine + Acceptor (R10246, EC 4.1.99.19). Catalysed by 2-iminoacetate synthase: thiH (VF_0036).
4) 1-Deoxy-D-xylulose 5-phosphate + Iminoglycine + Thiocarboxy-[sulfur-carrier protein] => 2-[(2R,5Z)-2-Carboxy-4-methylthiazol-5(2H)-ylidene]ethyl phosphate. 1-Deoxy-D-xylulose 5-phosphate + Iminoglycine + Thiocarboxy-[sulfur-carrier protein] <=> 2-[(2R,5Z)-2-Carboxy-4-methylthiazol-5(2H)-ylidene]ethyl phosphate + Sulfur-carrier protein + 2 H2O (R10247, EC 2.8.1.10). Catalysed by thiazole synthase: thiG (VF_0035).
5) 2-[(2R,5Z)-2-Carboxy-4-methylthiazol-5(2H)-ylidene]ethyl phosphate => 2-(2-Carboxy-4-methylthiazol-5-yl)ethyl phosphate. Reaction R09977. No gene is listed for this step.
6) New starting compound: Aminoimidazole ribotide => 4-Amino-2-methyl-5-(phosphooxymethyl)pyrimidine. Aminoimidazole ribotide + S-Adenosyl-L-methionine <=> 4-Amino-2-methyl-5-(phosphooxymethyl)pyrimidine + 5'-Deoxyadenosine + L-Methionine + Formate + CO (R03472, EC 4.1.99.17). Catalysed by phosphomethylpyrimidine synthase: thiC (VF_0032).
7) 4-Amino-2-methyl-5-(phosphooxymethyl)pyrimidine => 4-Amino-5-hydroxymethyl-2-methylpyrimidine diphosphate. ATP + 4-Amino-2-methyl-5-(phosphooxymethyl)pyrimidine <=> ADP + 4-Amino-5-hydroxymethyl-2-methylpyrimidine diphosphate (R04509, EC 2.7.4.7). Catalysed by hydroxymethylpyrimidine/phosphomethylpyrimidine kinase: thiD (VF_A0316).
8) 4-Amino-5-hydroxymethyl-2-methylpyrimidine diphosphate + 2-(2-Carboxy-4-methylthiazol-5-yl)ethyl phosphate => Thiamin monophosphate. 4-Amino-5-hydroxymethyl-2-methylpyrimidine diphosphate + 2-(2-Carboxy-4-methylthiazol-5-yl)ethyl phosphate <=> Thiamin monophosphate + Diphosphate + CO2 (R10712, EC 2.5.1.3). Catalysed by thiamine-phosphate pyrophosphorylase: thiE (VF_0033), VF_A0322.
9) Thiamin monophosphate => Thiamin diphosphate. ATP + Thiamin monophosphate <=> ADP + Thiamin diphosphate (R00617, EC 2.7.4.16). Catalysed by thiamine-monophosphate kinase: thiL (VF_0705).

[Ubiquinone biosynthesis, O2-independent, prokaryotes, chorismate (+ polyprenyl-PP) => ubiquinol (module M00989, complete in this genome)]
1) Chorismate <=> 4-Hydroxybenzoate. Reaction R01302 (ubiC), as in step 1 of module M00117.
2) 4-Hydroxybenzoate + all-trans-Polyprenyl diphosphate => 4-Hydroxy-3-polyprenylbenzoate. Reaction R05000 (ubiA), as in step 2 of module M00117.
3) 4-Hydroxy-3-polyprenylbenzoate => 2-Polyprenylphenol. Reaction R04985 (ubiD, ubiX), as in step 3 of module M00117.
4) 2-Polyprenylphenol => 2-Polyprenyl-6-hydroxyphenol. 2-Polyprenylphenol + Prephenate + Acceptor <=> 2-Polyprenyl-6-hydroxyphenol + Phenylpyruvate + CO2 + Reduced acceptor (R13439, EC 1.97.1.15). Catalysed by 2-(all-trans-polyprenyl)phenol 6-hydroxylase (prephenate) UbiU: yhbU (VF_0493); 2-(all-trans-polyprenyl)phenol 6-hydroxylase (prephenate) UbiV: yhbV (VF_0492).
5) 2-Polyprenyl-6-hydroxyphenol => 2-Polyprenyl-6-methoxyphenol. Reaction R08769 (ubiG), as in step 5 of module M00117.
6) 2-Polyprenyl-6-methoxyphenol => 2-Methoxy-6-all-trans-polyprenyl-1,4-benzoquinol. 2-Polyprenyl-6-methoxyphenol + Prephenate + Acceptor <=> 2-Methoxy-6-all-trans-polyprenyl-1,4-benzoquinol + Phenylpyruvate + CO2 + Reduced acceptor (R13440, EC 1.97.1.15). Catalysed by 2-(all-trans-polyprenyl)phenol 6-hydroxylase (prephenate) UbiU: yhbU; 2-(all-trans-polyprenyl)phenol 6-hydroxylase (prephenate) UbiV: yhbV.
7) 2-Methoxy-6-all-trans-polyprenyl-1,4-benzoquinol => 5-Methoxy-2-methyl-3-(all-trans-polyprenyl)benzene-1,4-diol. Reaction R09737 (ubiE), as in step 7 of module M00117.
8) 5-Methoxy-2-methyl-3-(all-trans-polyprenyl)benzene-1,4-diol => 3-Demethylubiquinol. 5-Methoxy-2-methyl-3-(all-trans-polyprenyl)benzene-1,4-diol + Prephenate + Acceptor <=> 3-Demethylubiquinol + Phenylpyruvate + CO2 + Reduced acceptor (R13441, EC 1.97.1.15). Catalysed by 2-(all-trans-polyprenyl)phenol 6-hydroxylase (prephenate) UbiU: yhbU; 2-(all-trans-polyprenyl)phenol 6-hydroxylase (prephenate) UbiV: yhbV.
9) 3-Demethylubiquinol => Ubiquinol. Reaction R12657 (ubiG), as in step 9 of module M00117.

[Tetrahydrofolate biosynthesis, GTP => THF (module M00126, complete in this genome)]
1) GTP => Formamidopyrimidine nucleoside triphosphate. GTP + H2O <=> Formamidopyrimidine nucleoside triphosphate (R00428, EC 3.5.4.16). Catalysed by GTP cyclohydrolase IA: folE (VF_1607).
2) Formamidopyrimidine nucleoside triphosphate => 2,5-Diaminopyrimidine nucleoside triphosphate. Formamidopyrimidine nucleoside triphosphate + H2O <=> 2,5-Diaminopyrimidine nucleoside triphosphate + Formate (R05046, EC 3.5.4.16). Catalysed by GTP cyclohydrolase IA: folE.
3) 2,5-Diaminopyrimidine nucleoside triphosphate <=> 2,5-Diamino-6-(5'-triphosphoryl-3',4'-trihydroxy-2'-oxopentyl)-amino-4-oxopyrimidine (R05048, EC 3.5.4.16). Catalysed by GTP cyclohydrolase IA: folE.
4) 2,5-Diamino-6-(5'-triphosphoryl-3',4'-trihydroxy-2'-oxopentyl)-amino-4-oxopyrimidine => 7,8-Dihydroneopterin 3'-triphosphate. 7,8-Dihydroneopterin 3'-triphosphate + H2O <=> 2,5-Diamino-6-(5'-triphosphoryl-3',4'-trihydroxy-2'-oxopentyl)-amino-4-oxopyrimidine (R04639, EC 3.5.4.16). Catalysed by GTP cyclohydrolase IA: folE.
5) 7,8-Dihydroneopterin 3'-triphosphate => Dihydroneopterin phosphate. 7,8-Dihydroneopterin 3'-triphosphate + H2O <=> Dihydroneopterin phosphate + Diphosphate (R04638, EC 3.6.1.67). Catalysed by dihydroneopterin triphosphate diphosphatase: VF_1352.
6) Dihydroneopterin phosphate => 7,8-Dihydroneopterin. Reaction R04621. No gene is listed for this step.
7) 7,8-Dihydroneopterin => 6-(Hydroxymethyl)-7,8-dihydropterin. 7,8-Dihydroneopterin <=> Glycolaldehyde + 6-(Hydroxymethyl)-7,8-dihydropterin (R03504, EC 4.1.2.25). Catalysed by 7,8-dihydroneopterin aldolase/epimerase/oxygenase: folB (VF_2247).
8) 6-(Hydroxymethyl)-7,8-dihydropterin => 6-Hydroxymethyl-7,8-dihydropterin diphosphate. ATP + 6-(Hydroxymethyl)-7,8-dihydropterin <=> AMP + 6-Hydroxymethyl-7,8-dihydropterin diphosphate (R03503, EC 2.7.6.3). Catalysed by 2-amino-4-hydroxy-6-hydroxymethyldihydropteridine diphosphokinase: folK (VF_2168), VF_2246.
9) From the product of step 7: 6-(Hydroxymethyl)-7,8-dihydropterin => Dihydropteroate. 6-(Hydroxymethyl)-7,8-dihydropterin + 4-Aminobenzoate <=> Dihydropteroate + H2O (R03066, EC 2.5.1.15). Catalysed by dihydropteroate synthase: folP (VF_0480).
10) From the product of step 8: 6-Hydroxymethyl-7,8-dihydropterin diphosphate => Dihydropteroate. 6-Hydroxymethyl-7,8-dihydropterin diphosphate + 4-Aminobenzoate <=> Diphosphate + Dihydropteroate (R03067, EC 2.5.1.15). Catalysed by dihydropteroate synthase: folP.
11) Dihydropteroate => Dihydrofolate. ATP + Dihydropteroate + L-Glutamate <=> ADP + Orthophosphate + Dihydrofolate (R02237, EC 6.3.2.12, 6.3.2.17). Catalysed by dihydrofolate synthase / folylpolyglutamate synthase: folC (VF_1694).
12) Dihydrofolate <=> Tetrahydrofolate. Tetrahydrofolate + NAD+ <=> Dihydrofolate + NADH + H+ (R00936, EC 1.5.1.3). Catalysed by dihydrofolate reductase: folA (VF_0284). Alternatively: Tetrahydrofolate + NADP+ <=> Dihydrofolate + NADPH + H+ (R00939, EC 1.5.1.3). Catalysed by dihydrofolate reductase: folA.

[Pyridoxal phosphate biosynthesis, erythrose-4P => pyridoxal-P (module M00124, complete in this genome)]
1) D-Erythrose 4-phosphate <=> 4-Phospho-D-erythronate. D-Erythrose 4-phosphate + NAD+ + H2O <=> 4-Phospho-D-erythronate + NADH + H+ (R01825, EC 1.2.1.72). Catalysed by D-erythrose 4-phosphate dehydrogenase: epd (VF_0441).
2) 4-Phospho-D-erythronate <=> 2-Oxo-3-hydroxy-4-phosphobutanoate. 4-Phospho-D-erythronate + NAD+ <=> 2-Oxo-3-hydroxy-4-phosphobutanoate + NADH + H+ (R04210, EC 1.1.1.290). Catalysed by erythronate-4-phosphate dehydrogenase: pdxB (VF_1699).
3) 2-Oxo-3-hydroxy-4-phosphobutanoate <=> O-Phospho-4-hydroxy-L-threonine. O-Phospho-4-hydroxy-L-threonine + 2-Oxoglutarate <=> 2-Oxo-3-hydroxy-4-phosphobutanoate + L-Glutamate (R05085, EC 2.6.1.52). Catalysed by phosphoserine aminotransferase: serC (VF_0899).
4) O-Phospho-4-hydroxy-L-threonine => 2-Amino-3-oxo-4-phosphonooxybutyrate. O-Phospho-4-hydroxy-L-threonine + NAD+ <=> 2-Amino-3-oxo-4-phosphonooxybutyrate + NADH + H+ (R05681, EC 1.1.1.262). Catalysed by 4-hydroxythreonine-4-phosphate dehydrogenase: pdxA (VF_0287).
5) 2-Amino-3-oxo-4-phosphonooxybutyrate => 3-Amino-2-oxopropyl phosphate. 2-Amino-3-oxo-4-phosphonooxybutyrate <=> 3-Amino-2-oxopropyl phosphate + CO2 (R07406, EC 1.1.1.262). Catalysed by 4-hydroxythreonine-4-phosphate dehydrogenase: pdxA.
6) 3-Amino-2-oxopropyl phosphate => Pyridoxine phosphate. 3-Amino-2-oxopropyl phosphate + 1-Deoxy-D-xylulose 5-phosphate <=> Pyridoxine phosphate + Orthophosphate + 2 H2O (R05838, EC 2.6.99.2). Catalysed by pyridoxine 5-phosphate synthase: pdxJ (VF_2084).
7) Pyridoxine phosphate => Pyridoxal phosphate. Pyridoxine phosphate + Oxygen <=> Hydrogen peroxide + Pyridoxal phosphate (R00278, EC 1.4.3.5). Catalysed by pyridoxamine 5'-phosphate oxidase: pdxH (VF_A1161).

[De novo pyrimidine biosynthesis, glutamine (+ PRPP) => UMP (module M00051, complete in this genome)]
1) L-Glutamine => Carbamoyl phosphate. 2 ATP + L-Glutamine + HCO3- + H2O <=> 2 ADP + Orthophosphate + L-Glutamate + Carbamoyl phosphate (R00575, EC 6.3.5.5). Catalysed by carbamoyl-phosphate synthase large subunit: carB (VF_0473); carbamoyl-phosphate synthase small subunit: carA (VF_0472).
2) Carbamoyl phosphate => N-Carbamoyl-L-aspartate. Carbamoyl phosphate + L-Aspartate <=> Orthophosphate + N-Carbamoyl-L-aspartate (R01397, EC 2.1.3.2). Catalysed by aspartate carbamoyltransferase catalytic subunit: pyrB (VF_0406); aspartate carbamoyltransferase regulatory subunit: pyrI (VF_0405).
3) N-Carbamoyl-L-aspartate => (S)-Dihydroorotate. (S)-Dihydroorotate + H2O <=> N-Carbamoyl-L-aspartate (R01993, EC 3.5.2.3). Catalysed by dihydroorotase: VF_2507, pyrC (VF_A0412).
4) (S)-Dihydroorotate => Orotate. (S)-Dihydroorotate + Quinone <=> Orotate + Hydroquinone (R01868, EC 1.3.5.2). Catalysed by dihydroorotate dehydrogenase: pyrD (VF_1285).
5) Orotate + 5-Phospho-alpha-D-ribose 1-diphosphate => Orotidine 5'-phosphate. Orotidine 5'-phosphate + Diphosphate <=> Orotate + 5-Phospho-alpha-D-ribose 1-diphosphate (R01870, EC 2.4.2.10). Catalysed by orotate phosphoribosyltransferase: pyrE (VF_0112).
6) Orotidine 5'-phosphate => UMP. Orotidine 5'-phosphate <=> UMP + CO2 (R00965, EC 4.1.1.23). Catalysed by orotidine-5'-phosphate decarboxylase: pyrF (VF_1755).

[Pyrimidine ribonucleotide biosynthesis, UMP => UDP/UTP,CDP/CTP (module M00052, complete in this genome)]
1) UMP <=> UDP. ATP + UMP <=> ADP + UDP (R00158, EC 2.7.4.22). Catalysed by uridylate kinase: pyrH (VF_1960).
2) UDP <=> UTP. ATP + UDP <=> ADP + UTP (R00156, EC 2.7.4.6). Catalysed by nucleoside-diphosphate kinase: ndk (VF_0625).
3) UTP => CTP. ATP + UTP + Ammonia <=> ADP + Orthophosphate + CTP (R00571, EC 6.3.4.2). Catalysed by CTP synthase: pyrG (VF_2076). Alternatively: ATP + UTP + L-Glutamine + H2O <=> ADP + Orthophosphate + CTP + L-Glutamate (R00573, EC 6.3.4.2). Catalysed by CTP synthase: pyrG.
4) CTP <=> CDP. ATP + CDP <=> ADP + CTP (R00570, EC 2.7.4.6). Catalysed by nucleoside-diphosphate kinase: ndk.

[NAD biosynthesis, aspartate => quinolinate => NAD (module M00115, complete in this genome)]
1) L-Aspartate => Iminoaspartate. L-Aspartate + Oxygen <=> Iminoaspartate + Hydrogen peroxide (R00481, EC 1.4.3.16). Catalysed by L-aspartate oxidase: nadB (VF_2094).
2) Iminoaspartate => Quinolinate. Quinolinate + 2 H2O + Orthophosphate <=> Iminoaspartate + Glycerone phosphate (R04292, EC 2.5.1.72). Catalysed by quinolinate synthase: nadA (VF_0965).
3) Quinolinate => Nicotinate D-ribonucleotide. Nicotinate D-ribonucleotide + Diphosphate + CO2 <=> Quinolinate + 5-Phospho-alpha-D-ribose 1-diphosphate (R03348, EC 2.4.2.19). Catalysed by nicotinate-nucleotide pyrophosphorylase (carboxylating): nadC (VF_2184).
4) Nicotinate D-ribonucleotide => Deamino-NAD+. ATP + Nicotinate D-ribonucleotide <=> Diphosphate + Deamino-NAD+ (R03005, EC 2.7.7.18). Catalysed by nicotinate-nucleotide adenylyltransferase: VF_A0601.
5) Deamino-NAD+ => NAD+. ATP + Deamino-NAD+ + Ammonia <=> AMP + Diphosphate + NAD+ (R00189, EC 6.3.1.5). Catalysed by NAD+ synthase: nadE (VF_A0602).

[Coenzyme A biosynthesis, pantothenate => CoA (module M00120, complete in this genome)]
1) Pantothenate => D-4'-Phosphopantothenate. ATP + Pantothenate <=> ADP + D-4'-Phosphopantothenate (R03018, EC 2.7.1.33). Catalysed by type I pantothenate kinase: coaA (VF_2424).
2) D-4'-Phosphopantothenate => (R)-4'-Phosphopantothenoyl-L-cysteine. CTP + D-4'-Phosphopantothenate + L-Cysteine <=> CMP + Diphosphate + (R)-4'-Phosphopantothenoyl-L-cysteine (R04231, EC 6.3.2.5). Catalysed by phosphopantothenoylcysteine decarboxylase / phosphopantothenate---cysteine ligase: dfp (VF_0125).
3) (R)-4'-Phosphopantothenoyl-L-cysteine => Pantetheine 4'-phosphate. (R)-4'-Phosphopantothenoyl-L-cysteine <=> Pantetheine 4'-phosphate + CO2 (R03269, EC 4.1.1.36). Catalysed by phosphopantothenoylcysteine decarboxylase / phosphopantothenate---cysteine ligase: dfp.
4) Pantetheine 4'-phosphate => Dephospho-CoA. ATP + Pantetheine 4'-phosphate <=> Diphosphate + Dephospho-CoA (R03035, EC 2.7.7.3). Catalysed by pantetheine-phosphate adenylyltransferase: coaD (VF_0132).
5) Dephospho-CoA => CoA. ATP + Dephospho-CoA <=> ADP + CoA (R00130, EC 2.7.1.24). Catalysed by dephospho-CoA kinase: coaE (VF_2189).
